# Cationic antimicrobial peptide (CAMP) resistance - Pseudomonas sp. SXM-1
KEGG pathway pssx01503
Organism: Pseudomonas sp. SXM-1 (Prokaryotes > Bacteria > other Gammaproteobacteria > Pseudomonas)
Derived from the reference map by orthology, which does not show that the pathway is active here.
Only part of this genome's gene assignments is listed here.
Class: Human Diseases > Drug resistance: antimicrobial

[Interactions and regulation (reference wiring, genes placed by orthology)]
  lpxA activates KDO2-lipid A.

[Genes]
  lpxA (DCC84_06300): UDP-N-acetylglucosamine acyltransferase [K00677; EC 2.3.1.129]
  DCC84_33595: N-acetylmuramoyl-L-alanine amidase [K01448; EC 3.5.1.28]
  arnT (DCC84_13025): 4-amino-4-deoxy-L-arabinose transferase [K07264; EC 2.4.2.43]
  arnT (DCC84_17320): 4-amino-4-deoxy-L-arabinose transferase [K07264; EC 2.4.2.43]
  arnT (DCC84_33770): 4-amino-4-deoxy-L-arabinose transferase [K07264; EC 2.4.2.43]
  arnC (DCC84_17335): undecaprenyl-phosphate 4-deoxy-4-formamido-L-arabinose transferase [K10012; EC 2.4.2.53]
